A KEGG organism pathway
Organism: Pampinifervens diazotrophicum (Prokaryotes > Bacteria > Aquificota > Pampinifervens)
The steps and any description are KEGG's general ones. This genome's genes are matched to them by orthology.
Only part of this genome's gene assignments is listed here.

[Reaction sequence 1 (genes listed for only part of it)]
1) D-Fructose 6-phosphate + D-Glyceraldehyde 3-phosphate <=> D-Erythrose 4-phosphate + D-Xylulose 5-phosphate (R01067, EC 2.2.1.1). Catalysed by transketolase: tkt (IAE16_05405).
2) D-Erythrose 4-phosphate + D-Fructose 6-phosphate <=> Sedoheptulose 7-phosphate + D-Glyceraldehyde 3-phosphate. Sedoheptulose 7-phosphate + D-Glyceraldehyde 3-phosphate <=> D-Erythrose 4-phosphate + D-Fructose 6-phosphate (R08575, EC 2.2.1.2). Catalysed by transaldolase: fsa (IAE16_01870).
3) Sedoheptulose 7-phosphate + D-Glyceraldehyde 3-phosphate <=> D-Ribose 5-phosphate + D-Xylulose 5-phosphate (R01641, EC 2.2.1.1). Catalysed by transketolase: tkt.
4) D-Xylulose 5-phosphate <=> D-Ribulose 5-phosphate. Reaction R01529.
5) D-Ribulose 5-phosphate <=> D-Ribose 5-phosphate. D-Ribose 5-phosphate <=> D-Ribulose 5-phosphate (R01056, EC 5.3.1.6). Catalysed by ribose 5-phosphate isomerase B: rpiB (IAE16_03820).

[Reaction sequence 2 (genes listed for only part of it)]
1) beta-D-Glucose 6-phosphate <=> D-Glucono-1,5-lactone 6-phosphate. beta-D-Glucose 6-phosphate + NADP+ <=> D-Glucono-1,5-lactone 6-phosphate + NADPH + H+ (R02736, EC 1.1.1.363, 1.1.1.49). Catalysed by glucose-6-phosphate 1-dehydrogenase: zwf (IAE16_05040). Alternatively: beta-D-Glucose 6-phosphate + NAD+ <=> D-Glucono-1,5-lactone 6-phosphate + NADH + H+ (R10907, EC 1.1.1.363). Catalysed by glucose-6-phosphate 1-dehydrogenase: zwf.
2) D-Glucono-1,5-lactone 6-phosphate <=> 6-Phospho-D-gluconate. Reaction R02035.
3) 6-Phospho-D-gluconate <=> D-Ribulose 5-phosphate. 6-Phospho-D-gluconate + NADP+ <=> D-Ribulose 5-phosphate + CO2 + NADPH + H+ (R01528, EC 1.1.1.44). Catalysed by 6-phosphogluconate dehydrogenase: gnd (IAE16_05045). Alternatively: 6-Phospho-D-gluconate + NAD+ <=> D-Ribulose 5-phosphate + CO2 + NADH + H+ (R10221, EC 1.1.1.343). Catalysed by 6-phosphogluconate dehydrogenase: gnd.
4) D-Ribulose 5-phosphate <=> D-Xylulose 5-phosphate. Reaction R01529.
5) From the product of step 3: D-Ribulose 5-phosphate <=> D-Ribose 5-phosphate. Reaction R01056 (rpiB), as in step 5 of reaction sequence 1.
6) D-Ribose 5-phosphate + D-Xylulose 5-phosphate <=> Sedoheptulose 7-phosphate + D-Glyceraldehyde 3-phosphate. Reaction R01641 (tkt), as in step 3 of reaction sequence 1.
7) Sedoheptulose 7-phosphate + D-Glyceraldehyde 3-phosphate <=> D-Erythrose 4-phosphate + D-Fructose 6-phosphate. Reaction R08575 (fsa), as in step 2 of reaction sequence 1.
8) D-Erythrose 4-phosphate + D-Xylulose 5-phosphate <=> D-Fructose 6-phosphate + D-Glyceraldehyde 3-phosphate. Reaction R01067 (tkt), as in step 1 of reaction sequence 1.
9) D-Fructose 6-phosphate <=> alpha-D-Glucose 6-phosphate. alpha-D-Glucose 6-phosphate <=> D-Fructose 6-phosphate (R13199, EC 5.3.1.9). Catalysed by glucose/mannose-6-phosphate isomerase: IAE16_02910.
10) alpha-D-Glucose 6-phosphate <=> beta-D-Glucose 6-phosphate (R02739, EC 5.3.1.9). Catalysed by glucose/mannose-6-phosphate isomerase: IAE16_02910.

[Further reactions]
  Acetyl-CoA <=> Malonyl-CoA. ATP + Acetyl-CoA + HCO3- <=> ADP + Orthophosphate + Malonyl-CoA (R00742, EC 6.4.1.2). Catalysed by acetyl-CoA carboxylase, biotin carboxylase subunit: accC (IAE16_09365); acetyl-CoA carboxylase carboxyl transferase subunit beta: accD (IAE16_04125); acetyl-CoA carboxylase biotin carboxyl carrier protein: accB (IAE16_01990).
  Pyruvate <=> Oxaloacetate. ATP + Pyruvate + HCO3- <=> ADP + Orthophosphate + Oxaloacetate (R00344, EC 6.4.1.1). Catalysed by pyruvate carboxylase subunit B: oadA (IAE16_04490).
  Fumarate <=> Succinate. Succinate + NAD+ <=> Fumarate + NADH + H+ (R00402, EC 1.3.1.6). Catalysed by NADH-dependent fumarate reductase subunit C: IAE16_08975.
  Succinate <=> Succinyl-CoA. ATP + Succinate + CoA <=> ADP + Orthophosphate + Succinyl-CoA (R00405, EC 6.2.1.5). Catalysed by succinyl-CoA synthetase alpha subunit: sucD (IAE16_08640); succinyl-CoA synthetase beta subunit: sucC (IAE16_08645).
  Citrate <=> (3S)-Citryl-CoA. ATP + Citrate + CoA <=> ADP + Orthophosphate + (3S)-Citryl-CoA (R01322, EC 6.2.1.18). Catalysed by citryl-CoA synthetase large subunit: IAE16_08385; citryl-CoA synthetase small subunit: IAE16_02835.
  (3S)-Citryl-CoA <=> Oxaloacetate + Acetyl-CoA. (3S)-Citryl-CoA <=> Acetyl-CoA + Oxaloacetate (R00354, EC 4.1.3.34). Catalysed by citryl-CoA lyase: IAE16_01060.
  2-Oxoglutarate <=> L-Glutamate. L-Glutamate + NADP+ + H2O <=> 2-Oxoglutarate + Ammonia + NADPH + H+ (R00248, EC 1.4.1.13). Catalysed by glutamate synthase (NADPH) large chain: gltB (IAE16_04215); glutamate synthase (NADPH) small chain: gltA (IAE16_08055).
  3-Phospho-D-glyceroyl phosphate <=> D-Glyceraldehyde 3-phosphate. D-Glyceraldehyde 3-phosphate + Orthophosphate + NAD+ <=> 3-Phospho-D-glyceroyl phosphate + NADH + H+ (R01061, EC 1.2.1.12). Catalysed by glyceraldehyde 3-phosphate dehydrogenase (phosphorylating): gap (IAE16_09265).
  D-Glyceraldehyde 3-phosphate <=> Glycerone phosphate (R01015, EC 5.3.1.1). Catalysed by triosephosphate isomerase (TIM): tpiA (IAE16_03745).
  D-Glyceraldehyde 3-phosphate + Glycerone phosphate <=> D-Fructose 1,6-bisphosphate. D-Fructose 1,6-bisphosphate <=> Glycerone phosphate + D-Glyceraldehyde 3-phosphate (R01068, EC 4.1.2.13). Catalysed by fructose 1,6-bisphosphate aldolase/phosphatase: fbp (IAE16_09125); fructose-bisphosphate aldolase / 2-amino-3,7-dideoxy-D-threo-hept-6-ulosonate synthase: IAE16_05120.
  D-Fructose 1,6-bisphosphate <=> D-Fructose 6-phosphate. D-Fructose 1,6-bisphosphate + H2O <=> D-Fructose 6-phosphate + Orthophosphate (R00762, EC 3.1.3.11). Catalysed by fructose 1,6-bisphosphate aldolase/phosphatase: fbp.
  2-Phospho-D-glycerate <=> Phosphoenolpyruvate. 2-Phospho-D-glycerate <=> Phosphoenolpyruvate + H2O (R00658, EC 4.2.1.11). Catalysed by enolase 1/2/3: eno (IAE16_04365).
  Acetate <=> Acetyl-CoA. ATP + Acetate + CoA <=> AMP + Diphosphate + Acetyl-CoA (R00235, EC 6.2.1.1). Catalysed by acetyl-CoA synthetase: acs (IAE16_00835).
  10-Formyltetrahydrofolate <=> 5,10-Methenyltetrahydrofolate. 5,10-Methenyltetrahydrofolate + H2O <=> 10-Formyltetrahydrofolate + H+ (R01655, EC 3.5.4.9). Catalysed by methylenetetrahydrofolate dehydrogenase (NADP+) / methenyltetrahydrofolate cyclohydrolase: folD (IAE16_04140).
  5,10-Methenyltetrahydrofolate <=> 5,10-Methylenetetrahydrofolate. 5,10-Methylenetetrahydrofolate + NADP+ <=> 5,10-Methenyltetrahydrofolate + NADPH (R01220, EC 1.5.1.5). Catalysed by methylenetetrahydrofolate dehydrogenase (NADP+) / methenyltetrahydrofolate cyclohydrolase: folD.
  5,10-Methylenetetrahydrofolate <=> 5-Methyltetrahydrofolate. 5-Methyltetrahydrofolate + NAD+ <=> 5,10-Methylenetetrahydrofolate + NADH + H+ (R07168, EC 1.5.1.54). Catalysed by methylenetetrahydrofolate reductase (NADH): metF (IAE16_02400).
  L-Aspartate <=> 4-Phospho-L-aspartate. ATP + L-Aspartate <=> ADP + 4-Phospho-L-aspartate (R00480, EC 2.7.2.4). Catalysed by aspartate kinase: IAE16_09470.
  4-Phospho-L-aspartate <=> L-Aspartate 4-semialdehyde. L-Aspartate 4-semialdehyde + Orthophosphate + NADP+ <=> 4-Phospho-L-aspartate + NADPH + H+ (R02291, EC 1.2.1.11). Catalysed by aspartate-semialdehyde dehydrogenase: asd (IAE16_04820).
  Thiosulfate <=> Sulfate. Thiosulfate + 5 H2O + 8 Ferricytochrome c <=> 2 Sulfate + 8 Ferrocytochrome c + 10 H+ (R10151). Catalysed by L-cysteine S-thiosulfotransferase: soxA (IAE16_05345), soxA (IAE16_07480); L-cysteine S-thiosulfotransferase: soxX (IAE16_05350), soxX (IAE16_07475); sulfur-oxidizing protein SoxY: soxY (IAE16_05335), soxY (IAE16_07490); sulfur-oxidizing protein SoxZ: soxZ (IAE16_05340), soxZ (IAE16_07485).
  Acetylene <=> Ethylene. Acetylene + Reduced ferredoxin + 2 H+ + ATP + H2O <=> Ethylene + Oxidized ferredoxin + ADP + Orthophosphate (R05496, EC 1.18.6.1). Catalysed by nitrogenase molybdenum-iron protein alpha chain: nifD (IAE16_06590); nitrogenase iron protein NifH: nifH (IAE16_06595).
  Glycolate <=> Glyoxylate. Glycolate + Oxygen <=> Glyoxylate + Hydrogen peroxide (R00475, EC 1.1.3.15). Catalysed by glycolate dehydrogenase FAD-linked subunit: IAE16_01040.
  Glycolate <=> Glyoxylate. Glycolate + Acceptor <=> Glyoxylate + Reduced acceptor (R00476, EC 1.1.99.14). Catalysed by glycolate dehydrogenase FAD-linked subunit: IAE16_01040.
  Pyruvate <=> Acetyl-CoA. Pyruvate + CoA + NAD+ <=> Acetyl-CoA + CO2 + NADH + H+ (R00209, EC 1.2.1.104). Catalysed by pyruvate dehydrogenase E1 component subunit alpha: IAE16_02155.
  L-Glutamate <=> L-Glutamine. 2 L-Glutamate + NADP+ <=> L-Glutamine + 2-Oxoglutarate + NADPH + H+ (R00114, EC 1.4.1.13). Catalysed by glutamate synthase (NADPH) large chain: gltB; glutamate synthase (NADPH) small chain: gltA.
  L-Glutamyl-tRNA(Glu) <=> (S)-4-Amino-5-oxopentanoate. L-Glutamyl-tRNA(Glu) + NADPH + H+ <=> (S)-4-Amino-5-oxopentanoate + tRNA(Glu) + NADP+ (R04109, EC 1.2.1.70). Catalysed by glutamyl-tRNA reductase: hemA (IAE16_08795).
  5-Aminolevulinate <=> Porphobilinogen. 2 5-Aminolevulinate <=> Porphobilinogen + 2 H2O (R00036, EC 4.2.1.24). Catalysed by porphobilinogen synthase: hemB (IAE16_09055).
  Porphobilinogen <=> Hydroxymethylbilane. 4 Porphobilinogen + H2O <=> Hydroxymethylbilane + 4 Ammonia (R00084, EC 2.5.1.61). Catalysed by hydroxymethylbilane synthase: hemC (IAE16_09040).
  3-Phospho-D-glycerate <=> 3-Phosphonooxypyruvate. 3-Phospho-D-glycerate + NAD+ <=> 3-Phosphonooxypyruvate + NADH + H+ (R01513, EC 1.1.1.95). Catalysed by D-3-phosphoglycerate dehydrogenase / 2-oxoglutarate reductase: serA (IAE16_09730).
  D-Ribose 5-phosphate <=> 5-Phospho-alpha-D-ribose 1-diphosphate. ATP + D-Ribose 5-phosphate <=> AMP + 5-Phospho-alpha-D-ribose 1-diphosphate (R01049, EC 2.7.6.1). Catalysed by ribose-phosphate pyrophosphokinase: IAE16_04435.
  alpha-D-Glucose 6-phosphate <=> beta-D-Fructose 6-phosphate (R02740, EC 5.3.1.9). Catalysed by glucose/mannose-6-phosphate isomerase: IAE16_02910.
  Formate <=> CO2. Formate + NAD+ <=> H+ + CO2 + NADH (R00519, EC 1.17.1.9). Catalysed by formate dehydrogenase major subunit: fdnG (IAE16_08215); formate dehydrogenase iron-sulfur subunit: fdxH (IAE16_08210).
  L-Aspartate 4-semialdehyde <=> (2S,4S)-4-Hydroxy-2,3,4,5-tetrahydrodipicolinate. L-Aspartate 4-semialdehyde + Pyruvate <=> (2S,4S)-4-Hydroxy-2,3,4,5-tetrahydrodipicolinate + H2O (R10147, EC 4.3.3.7). Catalysed by 4-hydroxy-tetrahydrodipicolinate synthase: dapA (IAE16_09415).
  Urea <=> HCO3- + Ammonia. Urea + 2 H2O <=> HCO3- + 2 Ammonia (R13420, EC 3.5.1.5). Catalysed by urease subunit alpha: ureC (IAE16_05435).
  Ammonia <=> L-Glutamine. ATP + L-Glutamate + Ammonia <=> ADP + Orthophosphate + L-Glutamine (R00253, EC 6.3.1.2). Catalysed by glutamine synthetase: glnA (IAE16_07610).
  Sulfite <=> Sulfate. Sulfite + Quinone + H2O <=> Sulfate + Hydroquinone (R11487, EC 1.8.5.6). Catalysed by sulfite dehydrogenase (quinone) subunit SoeA: sreA (IAE16_03330); sulfite dehydrogenase (quinone) subunit SoeB: sreB (IAE16_03360).
  Nitrogen <=> Ammonia. 16 ATP + Nitrogen + 8 Reduced ferredoxin + 8 H+ + 16 H2O <=> 16 Orthophosphate + 16 ADP + 8 Oxidized ferredoxin + 2 Ammonia + Hydrogen (R05185, EC 1.18.6.1). Catalysed by nitrogenase molybdenum-iron protein alpha chain: nifD; nitrogenase iron protein NifH: nifH.
  D-Glucose 1-phosphate <=> UDP-glucose. UTP + D-Glucose 1-phosphate <=> Diphosphate + UDP-glucose (R00289, EC 2.7.7.9). Catalysed by UTP--glucose-1-phosphate uridylyltransferase: galU (IAE16_06330).
  Ethanol <=> Acetaldehyde. Ethanol + NAD+ <=> Acetaldehyde + NADH + H+ (R00754, EC 1.1.1.1). Catalysed by alcohol dehydrogenase: IAE16_01075.
  D-Fructose 1-phosphate <=> Glycerone phosphate. D-Fructose 1-phosphate <=> Glycerone phosphate + D-Glyceraldehyde (R02568, EC 4.1.2.13). Catalysed by fructose 1,6-bisphosphate aldolase/phosphatase: fbp; fructose-bisphosphate aldolase / 2-amino-3,7-dideoxy-D-threo-hept-6-ulosonate synthase: IAE16_05120.
  L-Homoserine <=> O-Phospho-L-homoserine. ATP + L-Homoserine <=> ADP + O-Phospho-L-homoserine (R01771, EC 2.7.1.39). Catalysed by homoserine kinase: thrB (IAE16_00755).
  O-Phospho-L-homoserine <=> L-Threonine. O-Phospho-L-homoserine + H2O <=> L-Threonine + Orthophosphate (R01466, EC 4.2.3.1). Catalysed by threonine synthase: thrC (IAE16_04770), thrC (IAE16_06635).
  LL-2,6-Diaminoheptanedioate <=> meso-2,6-Diaminoheptanedioate (R02735, EC 5.1.1.7). Catalysed by diaminopimelate epimerase: dapF (IAE16_09235).
  meso-2,6-Diaminoheptanedioate <=> L-Lysine. meso-2,6-Diaminoheptanedioate <=> L-Lysine + CO2 (R00451, EC 4.1.1.20). Catalysed by diaminopimelate decarboxylase: lysA (IAE16_08855).
  D-Allose 6-phosphate <=> D-Allulose 6-phosphate (R09030, EC 5.3.1.6). Catalysed by ribose 5-phosphate isomerase B: rpiB.
  2,3,4,5-Tetrahydrodipicolinate <=> (2S,4S)-4-Hydroxy-2,3,4,5-tetrahydrodipicolinate. 2,3,4,5-Tetrahydrodipicolinate + NAD+ + H2O <=> (2S,4S)-4-Hydroxy-2,3,4,5-tetrahydrodipicolinate + NADH + H+ (R04198, EC 1.17.1.8). Catalysed by 4-hydroxy-tetrahydrodipicolinate reductase: dapB (IAE16_05915).
  2,3,4,5-Tetrahydrodipicolinate <=> (2S,4S)-4-Hydroxy-2,3,4,5-tetrahydrodipicolinate. 2,3,4,5-Tetrahydrodipicolinate + NADP+ + H2O <=> (2S,4S)-4-Hydroxy-2,3,4,5-tetrahydrodipicolinate + NADPH + H+ (R04199, EC 1.17.1.8). Catalysed by 4-hydroxy-tetrahydrodipicolinate reductase: dapB.
  N-Succinyl-LL-2,6-diaminoheptanedioate <=> N-Succinyl-2-L-amino-6-oxoheptanedioate. N-Succinyl-LL-2,6-diaminoheptanedioate + 2-Oxoglutarate <=> N-Succinyl-2-L-amino-6-oxoheptanedioate + L-Glutamate (R04475, EC 2.6.1.17). Catalysed by acetylornithine/N-succinyldiaminopimelate aminotransferase: IAE16_04585.
  trans-3-Chloro-2-propene-1-ol <=> trans-3-Chloroallyl aldehyde. trans-3-Chloro-2-propene-1-ol + NAD+ <=> trans-3-Chloroallyl aldehyde + NADH + H+ (R05233, EC 1.1.1.1). Catalysed by alcohol dehydrogenase: IAE16_01075.
  cis-3-Chloro-2-propene-1-ol <=> cis-3-Chloroallyl aldehyde. cis-3-Chloro-2-propene-1-ol + NAD+ <=> cis-3-Chloroallyl aldehyde + NADH + H+ (R05234, EC 1.1.1.1). Catalysed by alcohol dehydrogenase: IAE16_01075.
  1-Hydroxymethylnaphthalene <=> 1-Naphthaldehyde. 1-Hydroxymethylnaphthalene + NAD+ <=> 1-Naphthaldehyde + NADH + H+ (R06917, EC 1.1.1.1). Catalysed by alcohol dehydrogenase: IAE16_01075.
  (2-Naphthyl)methanol <=> 2-Naphthaldehyde. (2-Naphthyl)methanol + NAD+ <=> 2-Naphthaldehyde + NADH + H+ (R06927, EC 1.1.1.1). Catalysed by alcohol dehydrogenase: IAE16_01075.
  2,4-Diamino-6-nitrotoluene <=> 2,4-Diamino-6-hydroxylaminotoluene (R08034, EC 1.12.99.6). Catalysed by hydrogenase small subunit: IAE16_05585.

The pathway described above: Microbial metabolism in diverse environments - Pampinifervens diazotrophicum
KEGG pathway pdiz01120
Class: Pathway map

[Modules complete in this genome]
  Pentose phosphate pathway, non-oxidative phase, fructose-6P => ribose-5P (M00007)
  Sulfur oxidation, SOX system, thiosulfate => sulfate (M00595)
